Methane metabolism - Agarivorans sp. B2Z047
KEGG pathway agq00680
Organism: Agarivorans sp. B2Z047 (Prokaryotes > Bacteria > other Gammaproteobacteria > Agarivorans)
Derived from the reference map by orthology, which does not show that the pathway is active here.
Class: Metabolism > Energy metabolism

[Serine biosynthesis, glycerate-3P => serine (module M00020, complete in this genome)]
Step 1: 3-Phospho-D-glycerate => 3-Phosphonooxypyruvate. 3-Phospho-D-glycerate + NAD+ <=> 3-Phosphonooxypyruvate + NADH + H+ (R01513, EC 1.1.1.95). Catalysed by D-3-phosphoglycerate dehydrogenase / 2-oxoglutarate reductase: serA (LQZ07_05950), LQZ07_18330.
Step 2: 3-Phosphonooxypyruvate => O-Phospho-L-serine. O-Phospho-L-serine + 2-Oxoglutarate <=> 3-Phosphonooxypyruvate + L-Glutamate (R04173, EC 2.6.1.52). Catalysed by phosphoserine aminotransferase: serC (LQZ07_16455), LQZ07_18335.
Step 3: O-Phospho-L-serine => L-Serine. O-Phospho-L-serine + H2O <=> L-Serine + Orthophosphate (R00582, EC 3.1.3.3). Catalysed by phosphoserine phosphatase: serB (LQZ07_20385).

[Formaldehyde assimilation, serine pathway (module M00346, partly present)]
Step 1: Glycine => L-Serine. 5,10-Methylenetetrahydrofolate + Glycine + H2O <=> Tetrahydrofolate + L-Serine (R00945, EC 2.1.2.1). Catalysed by glycine hydroxymethyltransferase: LQZ07_18185.
Step 2: L-Serine => Hydroxypyruvate. L-Serine + Glyoxylate <=> Hydroxypyruvate + Glycine (R00588, EC 2.6.1.45). Catalysed by alanine-glyoxylate transaminase / serine-glyoxylate transaminase / serine-pyruvate transaminase: LQZ07_04050.
Step 3: Hydroxypyruvate => D-Glycerate. D-Glycerate + NAD+ <=> Hydroxypyruvate + NADH + H+ (R01388, EC 1.1.1.29). Catalysed by glycerate dehydrogenase: LQZ07_22080.
Step 4: D-Glycerate => 2-Phospho-D-glycerate. Reaction R08572. No gene is listed for this step.
Step 5: 2-Phospho-D-glycerate <=> Phosphoenolpyruvate. 2-Phospho-D-glycerate <=> Phosphoenolpyruvate + H2O (R00658, EC 4.2.1.11). Catalysed by enolase 1/2/3: eno (LQZ07_17575).
Step 6: Phosphoenolpyruvate => Oxaloacetate. Orthophosphate + Oxaloacetate <=> H2O + Phosphoenolpyruvate + CO2 (R00345, EC 4.1.1.31). Catalysed by phosphoenolpyruvate carboxylase: ppc (LQZ07_03660).
Step 7: Oxaloacetate => (S)-Malate. (S)-Malate + NAD+ <=> Oxaloacetate + NADH + H+ (R00342, EC 1.1.1.37). Catalysed by malate dehydrogenase: mdh (LQZ07_05270).
Step 8: (S)-Malate => L-Malyl-CoA. Reaction R01256. No gene is listed for this step.
Step 9: L-Malyl-CoA => Glyoxylate. Reaction R00473. No gene is listed for this step.
Step 10: Glyoxylate => Glycine. Reaction R00588 (LQZ07_04050), as in step 2 of module M00346.

[Formaldehyde assimilation, xylulose monophosphate pathway (module M00344, partly present)]
Step 1: Formaldehyde => Glycerone. Reaction R01440. No gene is listed for this step.
Step 2: Glycerone => Glycerone phosphate. Reaction R01011. No gene is listed for this step.
Step 3: Glycerone phosphate <=> D-Fructose 1,6-bisphosphate. D-Fructose 1,6-bisphosphate <=> Glycerone phosphate + D-Glyceraldehyde 3-phosphate (R01068, EC 4.1.2.13). Catalysed by fructose-bisphosphate aldolase, class II: fbaA (LQZ07_05690).
Step 4: D-Fructose 1,6-bisphosphate => D-Fructose 6-phosphate. D-Fructose 1,6-bisphosphate + H2O <=> D-Fructose 6-phosphate + Orthophosphate (R00762, EC 3.1.3.11). Catalysed by fructose-1,6-bisphosphatase II: glpX (LQZ07_03505); fructose-1,6-bisphosphatase I: fbp (LQZ07_14790).

[Further reactions]
Acetate <=> Acetyl phosphate. ATP + Acetate <=> ADP + Acetyl phosphate (R00315, EC 2.7.2.1). Catalysed by acetate kinase: LQZ07_08680.
Acetyl phosphate <=> Acetyl-CoA. Acetyl-CoA + Orthophosphate <=> CoA + Acetyl phosphate (R00230, EC 2.3.1.8). Catalysed by phosphate acetyltransferase: pta (LQZ07_08675).
Acetate <=> Acetyl-CoA. ATP + Acetate + CoA <=> AMP + Diphosphate + Acetyl-CoA (R00235, EC 6.2.1.1). Catalysed by acetyl-CoA synthetase: acs (LQZ07_22705).
(2R)-3-Sulfolactate => 3-Sulfopyruvate. (2R)-3-Sulfolactate + NAD+ <=> 3-Sulfopyruvate + NADH + H+ (R07136, EC 1.1.1.37). Catalysed by malate dehydrogenase: mdh.
D-Fructose 6-phosphate => D-Fructose 1,6-bisphosphate. ATP + D-Fructose 6-phosphate <=> ADP + D-Fructose 1,6-bisphosphate (R00756, EC 2.7.1.11). Catalysed by 6-phosphofructokinase 1: pfkA (LQZ07_14955).
L-Serine => 5,10-Methylenetetrahydromethanopterin. L-Serine + 5,6,7,8-Tetrahydromethanopterin <=> 5,10-Methylenetetrahydromethanopterin + Glycine + H2O (R09099, EC 2.1.2.1). Catalysed by glycine hydroxymethyltransferase: LQZ07_18185.
2-Phospho-D-glycerate <=> 3-Phospho-D-glycerate (R01518, EC 5.4.2.12). Catalysed by 2,3-bisphosphoglycerate-independent phosphoglycerate mutase: gpmM (LQZ07_03575).
S-(Hydroxymethyl)glutathione => S-Formylglutathione. S-(Hydroxymethyl)glutathione + NAD+ <=> S-Formylglutathione + NADH + H+ (R06983, EC 1.1.1.284). Catalysed by S-(hydroxymethyl)glutathione dehydrogenase / alcohol dehydrogenase: LQZ07_10220.
S-Formylglutathione => Formate. S-Formylglutathione + H2O <=> Formate + Glutathione (R00527, EC 3.1.2.12). Catalysed by S-formylglutathione hydrolase: fghA (LQZ07_10225).
Methylamine => N-Methyl-L-glutamate. Methylamine + L-Glutamate <=> Ammonia + N-Methyl-L-glutamate (R01586, EC 2.1.1.21). Catalysed by methylamine---glutamate N-methyltransferase subunit C: LQZ07_01410.
Trimethylamine N-oxide => Trimethylamine. Trimethylamine + 2 Ferricytochrome c + H2O <=> Trimethylamine N-oxide + 2 Ferrocytochrome c + 2 H+ (R02560, EC 1.7.2.3). Catalysed by trimethylamine-N-oxide reductase (cytochrome c): torA (LQZ07_02115).

[Other genes on the map]
torC (LQZ07_02120): pentaheme c-type cytochrome TorC [K03532]
torD (LQZ07_02105): molecular chaperone TorD [K03533]

[Modules complete in this genome]
Serine biosynthesis, glycerate-3P => serine (M00020)
